Carbon metabolism - Chloracidobacterium sp. MS 40/45
KEGG pathway chlo01200
Organism: Chloracidobacterium sp. MS 40/45 (Prokaryotes > Bacteria > Acidobacteriota > Chloracidobacterium)
Projected from a reference pathway through KEGG orthologs, so not all of it need apply to this organism.
Class: Pathway map

Carbon metabolism is the most basic aspect of life. This map presents an overall view of central carbon metabolism, where the number of carbons is shown for each compound denoted by a circle, excluding a cofactor (CoA, CoM, THF, or THMPT) that is replaced by an asterisk. The map contains carbon utilization pathways of glycolysis (map00010), pentose phosphate pathway (map00030), and citrate cycle (map00020), and six known carbon fixation pathways (map00710 and map00720) as well as some pathways of methane metabolism (map00680). The six carbon fixation pathways are: (1) reductive pentose phosphate cycle (Calvin cycle) in plants and cyanobacteria that perform oxygenic photosynthesis, (2) reductive citrate cycle in photosynthetic green sulfur bacteria and some chemolithoautotrophs, (3) 3-hydroxypropionate bi-cycle in photosynthetic green nonsulfur bacteria, two variants of 4-hydroxybutyrate pathways in Crenarchaeota called (4) hydroxypropionate-hydroxybutyrate cycle and (5) dicarboxylate-hydroxybutyrate cycle, and (6) reductive acetyl-CoA pathway in methanogenic bacteria.

Pentose phosphate pathway (Pentose phosphate cycle) (module M00004, complete in this genome)
1. beta-D-Glucose 6-phosphate => D-Glucono-1,5-lactone 6-phosphate. beta-D-Glucose 6-phosphate + NADP+ <=> D-Glucono-1,5-lactone 6-phosphate + NADPH + H+ (R02736, EC 1.1.1.363, 1.1.1.49). Catalysed by glucose-6-phosphate 1-dehydrogenase: zwf (J8C02_06305). Alternatively: beta-D-Glucose 6-phosphate + NAD+ <=> D-Glucono-1,5-lactone 6-phosphate + NADH + H+ (R10907, EC 1.1.1.363). Catalysed by glucose-6-phosphate 1-dehydrogenase: zwf.
2. D-Glucono-1,5-lactone 6-phosphate => 6-Phospho-D-gluconate. D-Glucono-1,5-lactone 6-phosphate + H2O <=> 6-Phospho-D-gluconate (R02035, EC 3.1.1.31). Catalysed by 6-phosphogluconolactonase: pgl (J8C02_06315).
3. 6-Phospho-D-gluconate => D-Ribulose 5-phosphate. 6-Phospho-D-gluconate + NADP+ <=> D-Ribulose 5-phosphate + CO2 + NADPH + H+ (R01528, EC 1.1.1.44). Catalysed by 6-phosphogluconate dehydrogenase: gndA (J8C02_06300). Alternatively: 6-Phospho-D-gluconate + NAD+ <=> D-Ribulose 5-phosphate + CO2 + NADH + H+ (R10221, EC 1.1.1.343). Catalysed by 6-phosphogluconate dehydrogenase: gndA.
4. D-Ribulose 5-phosphate <=> D-Xylulose 5-phosphate (R01529, EC 5.1.3.1). Catalysed by ribulose-phosphate 3-epimerase: J8C02_06860.
5. From the product of step 3: D-Ribulose 5-phosphate <=> D-Ribose 5-phosphate. D-Ribose 5-phosphate <=> D-Ribulose 5-phosphate (R01056, EC 5.3.1.6). Catalysed by ribose 5-phosphate isomerase B: rpiB (J8C02_05790).
6. D-Ribose 5-phosphate + D-Xylulose 5-phosphate <=> Sedoheptulose 7-phosphate + D-Glyceraldehyde 3-phosphate. Sedoheptulose 7-phosphate + D-Glyceraldehyde 3-phosphate <=> D-Ribose 5-phosphate + D-Xylulose 5-phosphate (R01641, EC 2.2.1.1). Catalysed by transketolase: tkt (J8C02_06285), tkt (J8C02_06290).
7. Sedoheptulose 7-phosphate + D-Glyceraldehyde 3-phosphate <=> D-Erythrose 4-phosphate + D-Fructose 6-phosphate (R08575, EC 2.2.1.2). Catalysed by transaldolase / glucose-6-phosphate isomerase: J8C02_06295.
8. D-Erythrose 4-phosphate + D-Xylulose 5-phosphate <=> D-Fructose 6-phosphate + D-Glyceraldehyde 3-phosphate. D-Fructose 6-phosphate + D-Glyceraldehyde 3-phosphate <=> D-Erythrose 4-phosphate + D-Xylulose 5-phosphate (R01067, EC 2.2.1.1). Catalysed by transketolase: tkt.
9. D-Fructose 6-phosphate <=> alpha-D-Glucose 6-phosphate. alpha-D-Glucose 6-phosphate <=> D-Fructose 6-phosphate (R13199, EC 5.3.1.9). Catalysed by transaldolase / glucose-6-phosphate isomerase: J8C02_06295.
10. alpha-D-Glucose 6-phosphate <=> beta-D-Glucose 6-phosphate (R02739, EC 5.3.1.9). Catalysed by transaldolase / glucose-6-phosphate isomerase: J8C02_06295.

Glycolysis (Embden-Meyerhof pathway), glucose => pyruvate (module M00001, complete in this genome)
1. alpha-D-Glucose => alpha-D-Glucose 6-phosphate. ATP + alpha-D-Glucose <=> ADP + alpha-D-Glucose 6-phosphate (R01786, EC 2.7.1.2). Catalysed by glucokinase: glk (J8C02_05985). Alternatively: Polyphosphate + alpha-D-Glucose <=> Polyphosphate + alpha-D-Glucose 6-phosphate (R02189, EC 2.7.1.63). Catalysed by polyphosphate glucokinase: J8C02_05990.
2. alpha-D-Glucose 6-phosphate <=> D-Fructose 6-phosphate. Reaction R13199 (J8C02_06295), as in step 9 of module M00004.
3. D-Fructose 6-phosphate => D-Fructose 1,6-bisphosphate. ATP + D-Fructose 6-phosphate <=> ADP + D-Fructose 1,6-bisphosphate (R00756, EC 2.7.1.11). Catalysed by 6-phosphofructokinase 1: J8C02_13280; ATP-dependent phosphofructokinase / diphosphate-dependent phosphofructokinase: J8C02_09295.
4. D-Fructose 1,6-bisphosphate <=> Glycerone phosphate + D-Glyceraldehyde 3-phosphate (R01068, EC 4.1.2.13). Catalysed by fructose-bisphosphate aldolase, class I: J8C02_08530.
5. Glycerone phosphate <=> D-Glyceraldehyde 3-phosphate. D-Glyceraldehyde 3-phosphate <=> Glycerone phosphate (R01015, EC 5.3.1.1). Catalysed by triosephosphate isomerase (TIM): J8C02_10765.
6. D-Glyceraldehyde 3-phosphate <=> 3-Phospho-D-glyceroyl phosphate. D-Glyceraldehyde 3-phosphate + Orthophosphate + NAD+ <=> 3-Phospho-D-glyceroyl phosphate + NADH + H+ (R01061, EC 1.2.1.12). Catalysed by glyceraldehyde 3-phosphate dehydrogenase (phosphorylating): gap (J8C02_11190).
7. 3-Phospho-D-glyceroyl phosphate <=> 3-Phospho-D-glycerate. ATP + 3-Phospho-D-glycerate <=> ADP + 3-Phospho-D-glyceroyl phosphate (R01512, EC 2.7.2.3). Catalysed by phosphoglycerate kinase: J8C02_03595.
8. 3-Phospho-D-glycerate <=> 2-Phospho-D-glycerate. 2-Phospho-D-glycerate <=> 3-Phospho-D-glycerate (R01518, EC 5.4.2.11). Catalysed by 2,3-bisphosphoglycerate-dependent phosphoglycerate mutase: J8C02_09920.
9. 2-Phospho-D-glycerate <=> Phosphoenolpyruvate. 2-Phospho-D-glycerate <=> Phosphoenolpyruvate + H2O (R00658, EC 4.2.1.11). Catalysed by enolase 1/2/3: eno (J8C02_01920).
10. Phosphoenolpyruvate => Pyruvate. ATP + Pyruvate <=> ADP + Phosphoenolpyruvate (R00200, EC 2.7.1.40). Catalysed by pyruvate kinase: pyk (J8C02_06700).

Citrate cycle (TCA cycle, Krebs cycle) (module M00009, complete in this genome)
1. Acetyl-CoA + Oxaloacetate <=> Citrate. Citrate + CoA <=> Acetyl-CoA + H2O + Oxaloacetate (R00351, EC 2.3.3.1). Catalysed by citrate synthase: J8C02_00555.
2. Citrate => Isocitrate. Citrate <=> cis-Aconitate + H2O (R01325, EC 4.2.1.3). Catalysed by aconitate hydratase: acnA (J8C02_11670). Then: Isocitrate <=> cis-Aconitate + H2O (R01900, EC 4.2.1.3). Catalysed by aconitate hydratase: acnA. Alternatively: Citrate <=> Isocitrate (R01324, EC 4.2.1.3). Catalysed by aconitate hydratase: acnA.
3. Isocitrate => 2-Oxoglutarate. Isocitrate + NADP+ <=> Oxalosuccinate + NADPH + H+ (R01899, EC 1.1.1.42). Catalysed by isocitrate dehydrogenase: J8C02_09355. Then: Oxalosuccinate <=> 2-Oxoglutarate + CO2 (R00268, EC 1.1.1.42). Catalysed by isocitrate dehydrogenase: J8C02_09355. Alternatively: Isocitrate + NADP+ <=> 2-Oxoglutarate + CO2 + NADPH + H+ (R00267, EC 1.1.1.42). Catalysed by isocitrate dehydrogenase: J8C02_09355. Alternatively: Isocitrate + NAD+ <=> 2-Oxoglutarate + CO2 + NADH + H+ (R00709, EC 1.1.1.41). Catalysed by isocitrate dehydrogenase (NAD+): J8C02_14575.
4. 2-Oxoglutarate + Enzyme N6-(lipoyl)lysine => [Dihydrolipoyllysine-residue succinyltransferase] S-succinyldihydrolipoyllysine. Reaction R00621 then R03316 or R01700. No gene is listed for this step.
5. [Dihydrolipoyllysine-residue succinyltransferase] S-succinyldihydrolipoyllysine => Succinyl-CoA + Enzyme N6-(dihydrolipoyl)lysine. Reaction R02570. No gene is listed for this step.
6. Enzyme N6-(dihydrolipoyl)lysine => Enzyme N6-(lipoyl)lysine. Enzyme N6-(dihydrolipoyl)lysine + NAD+ <=> Enzyme N6-(lipoyl)lysine + NADH + H+ (R07618, EC 1.8.1.4). Catalysed by dihydrolipoyl dehydrogenase: lpdA (J8C02_10980).
* Alternative to steps 4-5: 2-Oxoglutarate <=> Succinyl-CoA. 2 Reduced ferredoxin + Succinyl-CoA + CO2 + 2 H+ <=> 2 Oxidized ferredoxin + 2-Oxoglutarate + CoA (R01197, EC 1.2.7.11, 1.2.7.3). Catalysed by 2-oxoglutarate/2-oxoacid ferredoxin oxidoreductase subunit alpha: J8C02_14335; 2-oxoglutarate/2-oxoacid ferredoxin oxidoreductase subunit beta: J8C02_14330.
7. Succinyl-CoA <=> Succinate. ATP + Succinate + CoA <=> ADP + Orthophosphate + Succinyl-CoA (R00405, EC 6.2.1.5). Catalysed by succinyl-CoA synthetase alpha subunit: sucD (J8C02_01550), J8C02_05715; succinyl-CoA synthetase beta subunit: sucC (J8C02_08580).
8. Succinate <=> Fumarate. Quinone + Succinate <=> Hydroquinone + Fumarate (R02164, EC 1.3.5.1). Catalysed by succinate dehydrogenase flavoprotein subunit: sdhA (J8C02_02700); succinate dehydrogenase iron-sulfur subunit: sdhB (J8C02_02690); succinate dehydrogenase cytochrome b subunit: J8C02_02705.
9. Fumarate <=> (S)-Malate. (S)-Malate <=> Fumarate + H2O (R01082, EC 4.2.1.2). Catalysed by fumarate hydratase, class I: J8C02_08350; fumarate hydratase, class II: J8C02_01650.
10. (S)-Malate <=> Oxaloacetate. (S)-Malate + NAD+ <=> Oxaloacetate + NADH + H+ (R00342, EC 1.1.1.37). Catalysed by malate dehydrogenase: mdh (J8C02_11800).

Glycine cleavage system (module M00621, complete in this genome)
1. Glycine + Lipoylprotein <=> [Protein]-S8-aminomethyldihydrolipoyllysine + CO2 (R03425, EC 1.4.4.2). Catalysed by glycine cleavage system P protein (glycine dehydrogenase) subunit 1: gcvPA (J8C02_03085); glycine cleavage system P protein (glycine dehydrogenase) subunit 2: gcvPB (J8C02_10365).
2. [Protein]-S8-aminomethyldihydrolipoyllysine + Tetrahydrofolate <=> Dihydrolipoylprotein + 5,10-Methylenetetrahydrofolate + Ammonia (R04125, EC 2.1.2.10). Catalysed by glycine cleavage system T protein (aminomethyltransferase): J8C02_02810, gcvT (J8C02_03095).
3. Dihydrolipoylprotein => Lipoylprotein. Dihydrolipoylprotein + NAD+ <=> Lipoylprotein + NADH + H+ (R03815, EC 1.8.1.4). Catalysed by dihydrolipoyl dehydrogenase: lpdA.
4. From the substrate of step 2: Glycine + Tetrahydrofolate => Ammonia + 5,10-Methylenetetrahydrofolate. Glycine + Tetrahydrofolate + NAD+ <=> 5,10-Methylenetetrahydrofolate + Ammonia + CO2 + NADH + H+ (R01221, EC 1.4.1.27). Catalysed by glycine cleavage system P protein (glycine dehydrogenase) subunit 1: gcvPA; glycine cleavage system P protein (glycine dehydrogenase) subunit 2: gcvPB; dihydrolipoyl dehydrogenase: lpdA; glycine cleavage system T protein (aminomethyltransferase): J8C02_02810, gcvT; glycine cleavage system H protein: gcvH (J8C02_03090).

Cysteine biosynthesis, serine => cysteine (module M00021, complete in this genome)
1. L-Serine => O-Acetyl-L-serine. L-Serine + Acetyl-CoA <=> O-Acetyl-L-serine + CoA (R00586, EC 2.3.1.30). Catalysed by serine O-acetyltransferase: J8C02_10075.
2. O-Acetyl-L-serine + Hydrogen sulfide => L-Cysteine. O-Acetyl-L-serine + Hydrogen sulfide <=> L-Cysteine + Acetate (R00897, EC 2.5.1.47). Catalysed by cysteine synthase: J8C02_03800.

Phosphate acetyltransferase-acetate kinase pathway, acetyl-CoA => acetate (module M00579, complete in this genome)
1. Acetyl-CoA <=> Acetyl phosphate. Acetyl-CoA + Orthophosphate <=> CoA + Acetyl phosphate (R00230, EC 2.3.1.8). Catalysed by phosphate acetyltransferase: pta (J8C02_09385).
2. Acetyl phosphate <=> Acetate. ATP + Acetate <=> ADP + Acetyl phosphate (R00315, EC 2.7.2.1). Catalysed by acetate kinase: J8C02_12500.

CAM (Crassulacean acid metabolism), light (module M00169, complete in this genome)
1. (S)-Malate <=> Pyruvate + CO2. (S)-Malate + NADP+ <=> Pyruvate + CO2 + NADPH + H+ (R00216, EC 1.1.1.40). Catalysed by malate dehydrogenase (oxaloacetate-decarboxylating)(NADP+): J8C02_05500.
2. Pyruvate => Phosphoenolpyruvate. ATP + Pyruvate + Orthophosphate <=> AMP + Phosphoenolpyruvate + Diphosphate (R00206, EC 2.7.9.1). Catalysed by pyruvate, orthophosphate dikinase: J8C02_08060.

Reductive pentose phosphate cycle (Calvin cycle) (module M00165, partly present)
1. CO2 + D-Ribulose 1,5-bisphosphate => 3-Phospho-D-glycerate. Reaction R00024. No gene is listed for this step.
2. 3-Phospho-D-glycerate <=> 3-Phospho-D-glyceroyl phosphate. Reaction R01512 (J8C02_03595), as in step 7 of module M00001.
3. 3-Phospho-D-glyceroyl phosphate <=> D-Glyceraldehyde 3-phosphate. Reaction R01061 (gap), as in step 6 of module M00001.
4. D-Glyceraldehyde 3-phosphate <=> Glycerone phosphate. Reaction R01015 (J8C02_10765), as in step 5 of module M00001.
5. D-Glyceraldehyde 3-phosphate + Glycerone phosphate <=> D-Fructose 1,6-bisphosphate. Reaction R01068 (J8C02_08530), as in step 4 of module M00001.
6. D-Fructose 1,6-bisphosphate => D-Fructose 6-phosphate. D-Fructose 1,6-bisphosphate + H2O <=> D-Fructose 6-phosphate + Orthophosphate (R00762, EC 3.1.3.11). Catalysed by fructose-1,6-bisphosphatase I: J8C02_13565; fructose-1,6-bisphosphatase II / sedoheptulose-1,7-bisphosphatase: glpX (J8C02_06025).
7. D-Fructose 6-phosphate + D-Glyceraldehyde 3-phosphate <=> D-Erythrose 4-phosphate + D-Xylulose 5-phosphate. Reaction R01067 (tkt), as in step 8 of module M00004.
8. D-Erythrose 4-phosphate + Glycerone phosphate => Sedoheptulose 1,7-bisphosphate. Sedoheptulose 1,7-bisphosphate <=> Glycerone phosphate + D-Erythrose 4-phosphate (R01829, EC 4.1.2.13). Catalysed by fructose-bisphosphate aldolase, class I: J8C02_08530.
9. From the product of step 7: D-Erythrose 4-phosphate + D-Fructose 6-phosphate <=> Sedoheptulose 7-phosphate + D-Glyceraldehyde 3-phosphate. Reaction R08575 (J8C02_06295), as in step 7 of module M00004.
10. From the product of step 8: Sedoheptulose 1,7-bisphosphate => Sedoheptulose 7-phosphate. Sedoheptulose 1,7-bisphosphate + H2O <=> Sedoheptulose 7-phosphate + Orthophosphate (R01845, EC 3.1.3.11, 3.1.3.37). Catalysed by fructose-1,6-bisphosphatase II / sedoheptulose-1,7-bisphosphatase: glpX.
11. Sedoheptulose 7-phosphate + D-Glyceraldehyde 3-phosphate <=> D-Ribose 5-phosphate + D-Xylulose 5-phosphate. Reaction R01641 (tkt), as in step 6 of module M00004.
12. D-Ribose 5-phosphate <=> D-Ribulose 5-phosphate. Reaction R01056 (rpiB), as in step 5 of module M00004.
13. From the product of step 11: D-Xylulose 5-phosphate <=> D-Ribulose 5-phosphate. Reaction R01529 (J8C02_06860), as in step 4 of module M00004.
14. D-Ribulose 5-phosphate => D-Ribulose 1,5-bisphosphate. Reaction R01523. No gene is listed for this step.

Reductive citrate cycle (Arnon-Buchanan cycle) (module M00173, partly present)
1. Acetyl-CoA <=> Pyruvate. 2 Reduced ferredoxin + Acetyl-CoA + CO2 + 2 H+ <=> 2 Oxidized ferredoxin + Pyruvate + CoA (R01196, EC 1.2.7.11). Catalysed by 2-oxoglutarate/2-oxoacid ferredoxin oxidoreductase subunit alpha: J8C02_14335; 2-oxoglutarate/2-oxoacid ferredoxin oxidoreductase subunit beta: J8C02_14330.
2. Pyruvate => Phosphoenolpyruvate. ATP + Pyruvate + H2O <=> AMP + Phosphoenolpyruvate + Orthophosphate (R00199, EC 2.7.9.2). Catalysed by pyruvate, water dikinase: J8C02_13470. Alternatively: Reaction R00206 (J8C02_08060), as in step 2 of module M00169.
3. Phosphoenolpyruvate => Oxaloacetate. Orthophosphate + Oxaloacetate <=> H2O + Phosphoenolpyruvate + CO2 (R00345, EC 4.1.1.31). Catalysed by phosphoenolpyruvate carboxylase: J8C02_11020.
4. Oxaloacetate <=> (S)-Malate. Reaction R00342 (mdh), as in step 10 of module M00009.
5. (S)-Malate <=> Fumarate. Reaction R01082 (J8C02_08350, J8C02_01650), as in step 9 of module M00009.
6. Fumarate <=> Succinate. Reaction R02164 (sdhA, sdhB, J8C02_02705), as in step 8 of module M00009.
7. Succinate <=> Succinyl-CoA. Reaction R00405 (sucD, J8C02_05715, sucC), as in step 7 of module M00009.
8. Succinyl-CoA <=> 2-Oxoglutarate. Reaction R01197 (J8C02_14335, J8C02_14330), as in the alternative to steps 4-5 of module M00009.
9. 2-Oxoglutarate <=> Isocitrate. Reaction R00267 (J8C02_09355), as in step 3 of module M00009.
10. Isocitrate => cis-Aconitate. Reaction R01900 (acnA), as in step 2 of module M00009.
11. cis-Aconitate => Citrate. Reaction R01325 (acnA), as in step 2 of module M00009.
12. Citrate => (3S)-Citryl-CoA. ATP + Citrate + CoA <=> ADP + Orthophosphate + (3S)-Citryl-CoA (R01322, EC 6.2.1.18). Catalysed by citryl-CoA synthetase large subunit: J8C02_05720.
13. (3S)-Citryl-CoA => Oxaloacetate + Acetyl-CoA. Reaction R00354. No gene is listed for this step.

3-Hydroxypropionate bi-cycle (module M00376, partly present)
1. Acetyl-CoA => Malonyl-CoA. ATP + Acetyl-CoA + HCO3- <=> ADP + Orthophosphate + Malonyl-CoA (R00742, EC 6.4.1.2). Catalysed by acetyl-CoA carboxylase, biotin carboxylase subunit: accC (J8C02_07200); acetyl-CoA carboxylase carboxyl transferase subunit alpha: J8C02_01430; acetyl-CoA carboxylase carboxyl transferase subunit beta: J8C02_02530; acetyl-CoA carboxylase biotin carboxyl carrier protein: accB (J8C02_07205).
2. Malonyl-CoA => 3-Oxopropanoate. 3-Oxopropanoate + CoA + NADP+ <=> Malonyl-CoA + NADPH + H+ (R00740, EC 1.2.1.75). Catalysed by malonyl-CoA reductase / 3-hydroxypropionate dehydrogenase (NADP+): J8C02_13405.
3. 3-Oxopropanoate => 3-Hydroxypropanoate. 3-Hydroxypropanoate + NADP+ <=> 3-Oxopropanoate + NADPH + H+ (R09289, EC 1.1.1.298). Catalysed by malonyl-CoA reductase / 3-hydroxypropionate dehydrogenase (NADP+): J8C02_13405.
4. 3-Hydroxypropanoate => 3-Hydroxypropionyl-CoA. 3-Hydroxypropionyl-CoA + Diphosphate + AMP <=> 3-Hydroxypropanoate + CoA + ATP (R09286, EC 6.2.1.36). Catalysed by acrylyl-CoA reductase (NADPH) / 3-hydroxypropionyl-CoA dehydratase / 3-hydroxypropionyl-CoA synthetase: J8C02_11660.
5. 3-Hydroxypropionyl-CoA => Propenoyl-CoA. 3-Hydroxypropionyl-CoA <=> Propenoyl-CoA + H2O (R03045, EC 4.2.1.116, 4.2.1.17). Catalysed by 3-hydroxyacyl-CoA dehydrogenase / enoyl-CoA hydratase / 3-hydroxybutyryl-CoA epimerase: J8C02_11415; acrylyl-CoA reductase (NADPH) / 3-hydroxypropionyl-CoA dehydratase / 3-hydroxypropionyl-CoA synthetase: J8C02_11660.
6. Propenoyl-CoA => Propanoyl-CoA. Propanoyl-CoA + NADP+ <=> Propenoyl-CoA + NADPH + H+ (R00919, EC 1.3.1.84). Catalysed by acrylyl-CoA reductase (NADPH) / 3-hydroxypropionyl-CoA dehydratase / 3-hydroxypropionyl-CoA synthetase: J8C02_11660.
7. Propanoyl-CoA => (S)-Methylmalonyl-CoA. Reaction R01859. No gene is listed for this step.
8. (S)-Methylmalonyl-CoA => (R)-Methylmalonyl-CoA. (R)-Methylmalonyl-CoA <=> (S)-Methylmalonyl-CoA (R02765, EC 5.1.99.1). Catalysed by methylmalonyl-CoA/ethylmalonyl-CoA epimerase: mce (J8C02_09270).
9. (R)-Methylmalonyl-CoA <=> Succinyl-CoA (R00833, EC 5.4.99.2). Catalysed by methylmalonyl-CoA mutase, N-terminal domain: J8C02_01775, J8C02_02730; methylmalonyl-CoA mutase, C-terminal domain: J8C02_00275.
10. Succinyl-CoA <=> Succinate. Reaction R00406. No gene is listed for this step.
11. Succinate <=> Fumarate. Reaction R02164 (sdhA, sdhB, J8C02_02705), as in step 8 of module M00009.
12. Fumarate <=> (S)-Malate. Reaction R01082 (J8C02_08350, J8C02_01650), as in step 9 of module M00009.
13. (S)-Malate <=> L-Malyl-CoA. Reaction R00406. No gene is listed for this step.
14. L-Malyl-CoA <=> Acetyl-CoA + Glyoxylate. Reaction R00473. No gene is listed for this step.
15. From the product of step 6: Propanoyl-CoA <=> L-erythro-3-Methylmalyl-CoA. Reaction R00934. No gene is listed for this step.
16. L-erythro-3-Methylmalyl-CoA <=> 2-Methylfumaryl-CoA. Reaction R05076. No gene is listed for this step.
17. 2-Methylfumaryl-CoA => 3-Methylfumaryl-CoA. Reaction R09283. No gene is listed for this step.
18. 3-Methylfumaryl-CoA => (3S)-Citramalyl-CoA. Reaction R09282. No gene is listed for this step.
19. (3S)-Citramalyl-CoA => Acetyl-CoA + Pyruvate. Reaction R00237. No gene is listed for this step.

Serine biosynthesis, glycerate-3P => serine (module M00020, partly present)
1. 3-Phospho-D-glycerate => 3-Phosphonooxypyruvate. 3-Phospho-D-glycerate + NAD+ <=> 3-Phosphonooxypyruvate + NADH + H+ (R01513, EC 1.1.1.95). Catalysed by D-3-phosphoglycerate dehydrogenase / 2-oxoglutarate reductase: J8C02_04340.
2. 3-Phosphonooxypyruvate => O-Phospho-L-serine. O-Phospho-L-serine + 2-Oxoglutarate <=> 3-Phosphonooxypyruvate + L-Glutamate (R04173, EC 2.6.1.52). Catalysed by phosphoserine aminotransferase: serC (J8C02_04260).
3. O-Phospho-L-serine => L-Serine. Reaction R00582. No gene is listed for this step.

Further reactions
* Crotonoyl-CoA <=> (S)-3-Hydroxybutanoyl-CoA. (S)-3-Hydroxybutanoyl-CoA <=> Crotonoyl-CoA + H2O (R03026, EC 4.2.1.150, 4.2.1.17). Catalysed by short-chain-enoyl-CoA hydratase: J8C02_09925; 3-hydroxyacyl-CoA dehydrogenase / enoyl-CoA hydratase / 3-hydroxybutyryl-CoA epimerase: J8C02_11415.
* (S)-3-Hydroxybutanoyl-CoA <=> Acetoacetyl-CoA. (S)-3-Hydroxybutanoyl-CoA + NAD+ <=> Acetoacetyl-CoA + NADH + H+ (R01975, EC 1.1.1.35). Catalysed by 3-hydroxyacyl-CoA dehydrogenase / enoyl-CoA hydratase / 3-hydroxybutyryl-CoA epimerase: J8C02_11415; 3-hydroxyacyl-CoA dehydrogenase: J8C02_07150.
* Acetoacetyl-CoA <=> Acetyl-CoA. 2 Acetyl-CoA <=> CoA + Acetoacetyl-CoA (R00238, EC 2.3.1.9). Catalysed by acetyl-CoA C-acetyltransferase: J8C02_09125, J8C02_11410.
* (2S)-Ethylmalonyl-CoA <=> (2R)-Ethylmalonyl-CoA (R09979, EC 5.1.99.1). Catalysed by methylmalonyl-CoA/ethylmalonyl-CoA epimerase: mce.
* Hydrogen peroxide => Oxygen. 2 Hydrogen peroxide <=> Oxygen + 2 H2O (R00009, EC 1.11.1.6). Catalysed by catalase: J8C02_09615.
* Glycine => L-Serine. 5,10-Methylenetetrahydrofolate + Glycine + H2O <=> Tetrahydrofolate + L-Serine (R00945, EC 2.1.2.1). Catalysed by glycine hydroxymethyltransferase: J8C02_05785.
* Acetate => Acetyl-CoA. ATP + Acetate + CoA <=> AMP + Diphosphate + Acetyl-CoA (R00235, EC 6.2.1.1). Catalysed by acetyl-CoA synthetase: acs (J8C02_12905).
* Formate + Tetrahydrofolate => 10-Formyltetrahydrofolate. Tetrahydrofolate + Formate + ATP <=> ADP + Orthophosphate + 10-Formyltetrahydrofolate (R00943, EC 6.3.4.3). Catalysed by formate--tetrahydrofolate ligase: J8C02_09655.
* 10-Formyltetrahydrofolate => 5,10-Methenyltetrahydrofolate. 5,10-Methenyltetrahydrofolate + H2O <=> 10-Formyltetrahydrofolate + H+ (R01655, EC 3.5.4.9). Catalysed by methylenetetrahydrofolate dehydrogenase (NADP+) / methenyltetrahydrofolate cyclohydrolase: J8C02_01530.
* 5,10-Methenyltetrahydrofolate => 5,10-Methylenetetrahydrofolate. 5,10-Methylenetetrahydrofolate + NADP+ <=> 5,10-Methenyltetrahydrofolate + NADPH (R01220, EC 1.5.1.5). Catalysed by methylenetetrahydrofolate dehydrogenase (NADP+) / methenyltetrahydrofolate cyclohydrolase: J8C02_01530.
* 2-Dehydro-3-deoxy-6-phospho-D-gluconate <=> D-Glyceraldehyde 3-phosphate + Pyruvate (R05605, EC 4.1.2.14). Catalysed by 2-dehydro-3-deoxyphosphogluconate aldolase / (4S)-4-hydroxy-2-oxoglutarate aldolase: J8C02_02970.
* Oxaloacetate => Phosphoenolpyruvate. ATP + Oxaloacetate <=> ADP + Phosphoenolpyruvate + CO2 (R00341, EC 4.1.1.49). Catalysed by phosphoenolpyruvate carboxykinase (ATP): J8C02_03385.
* D-Ribose 5-phosphate <=> 5-Phospho-alpha-D-ribose 1-diphosphate. ATP + D-Ribose 5-phosphate <=> AMP + 5-Phospho-alpha-D-ribose 1-diphosphate (R01049, EC 2.7.6.1). Catalysed by ribose-phosphate pyrophosphokinase: J8C02_08100.
* 2-Oxoglutarate <=> L-Glutamate. L-Glutamate + NADP+ + H2O <=> 2-Oxoglutarate + Ammonia + NADPH + H+ (R00248, EC 1.4.1.3). Catalysed by glutamate dehydrogenase (NAD(P)+): J8C02_10235, J8C02_12390.
* (Z)-But-2-ene-1,2,3-tricarboxylate <=> (2S,3R)-3-Hydroxybutane-1,2,3-tricarboxylate. (2S,3R)-3-Hydroxybutane-1,2,3-tricarboxylate <=> (Z)-But-2-ene-1,2,3-tricarboxylate + H2O (R04425, EC 4.2.1.99). Catalysed by aconitate hydratase A / 2-methylisocitrate dehydratase: acnA.
* Pyruvate => Acetyl-CoA. Pyruvate + CoA + NAD+ <=> Acetyl-CoA + CO2 + NADH + H+ (R00209, EC 1.2.1.104). Catalysed by pyruvate dehydrogenase E1 component: aceE (J8C02_05650); dihydrolipoyl dehydrogenase: lpdA; pyruvate dehydrogenase E2 component (dihydrolipoyllysine-residue acetyltransferase): sucB (J8C02_03630).
* (S)-3-Hydroxybutanoyl-CoA <=> Acetoacetyl-CoA. (S)-3-Hydroxybutanoyl-CoA + NADP+ <=> Acetoacetyl-CoA + NADPH + H+ (R01976, EC 1.1.1.157). Catalysed by 3-hydroxybutyryl-CoA dehydrogenase: J8C02_01400, J8C02_12975.
* 2-Oxoglutarate => Succinyl-CoA. 2-Oxoglutarate + CoA + NAD+ <=> Succinyl-CoA + CO2 + NADH + H+ (R08549, EC 1.2.1.105). Catalysed by dihydrolipoyl dehydrogenase: lpdA.
* alpha-D-Glucose 6-phosphate <=> beta-D-Fructose 6-phosphate (R02740, EC 5.3.1.9). Catalysed by transaldolase / glucose-6-phosphate isomerase: J8C02_06295.
* L-Serine => Ammonia + Pyruvate. L-Serine <=> Pyruvate + Ammonia (R00220, EC 4.3.1.19). Catalysed by threonine dehydratase: J8C02_11635.
* D-Gluconic acid => 6-Phospho-D-gluconate. ATP + D-Gluconic acid <=> ADP + 6-Phospho-D-gluconate (R01737, EC 2.7.1.12). Catalysed by gluconokinase: J8C02_05980.
* Links beta-D-Glucose and D-Glucono-1,5-lactone. beta-D-Glucose + NAD+ <=> D-Glucono-1,5-lactone + NADH + H+ (R01520, EC 1.1.1.47). Catalysed by glucose 1-dehydrogenase: J8C02_12575.
* Links beta-D-Glucose and D-Glucono-1,5-lactone. beta-D-Glucose + NADP+ <=> D-Glucono-1,5-lactone + NADPH + H+ (R01521, EC 1.1.1.47). Catalysed by glucose 1-dehydrogenase: J8C02_12575.

Modules complete in this genome
* Cysteine biosynthesis, serine => cysteine (M00021)
* Citrate cycle, first carbon oxidation, oxaloacetate => 2-oxoglutarate (M00010)
* Citrate cycle, second carbon oxidation, 2-oxoglutarate => oxaloacetate (M00011)
* Glycolysis, core module involving three-carbon compounds (M00002)
* Pentose phosphate pathway (Pentose phosphate cycle) (M00004)
* PRPP biosynthesis, ribose-5P => PRPP (M00005)
* Pentose phosphate pathway, oxidative phase, glucose-6P => ribulose-5P (M00006)
* Glycolysis (Embden-Meyerhof pathway), glucose => pyruvate (M00001)
* Pentose phosphate pathway, non-oxidative phase, fructose-6P => ribose-5P (M00007)
* Citrate cycle (TCA cycle, Krebs cycle) (M00009)
* Glycine cleavage system (M00621)
* Phosphate acetyltransferase-acetate kinase pathway, acetyl-CoA => acetate (M00579)
* CAM (Crassulacean acid metabolism), dark (M00168)
* Pyruvate oxidation, pyruvate => acetyl-CoA (M00307)
* CAM (Crassulacean acid metabolism), light (M00169)
